Cardiolipin Biosynthesis CL(18:2(9Z,12Z)/16:0/22:5(7Z,10Z,13Z,16Z,19Z)/18:2(9Z,12Z)) (SMP0071180, PW072196)

Organism: Mus musculus
Category: Metabolic

Description
Cardiolipin (CL) is an important component of the inner mitochondrial membrane where it constitutes about 20% of the total lipid composition. It is essential for the optimal function of numerous enzymes that are involved in mitochondrial energy metabolism (Wikipedia). Cardiolipin biosynthesis occurs mainly in the mitochondria, but there also exists an alternative synthesis route for CDP-diacylglycerol that takes place in the endoplasmic reticulum. This second route may supplement this pathway. All membrane-localized enzymes are coloured dark green in the image. First, dihydroxyacetone phosphate (or glycerone phosphate) from glycolysis is used by the cytosolic enzyme glycerol-3-phosphate dehydrogenase [NAD(+)] to synthesize sn-glycerol 3-phosphate. Second, the mitochondrial outer membrane enzyme glycerol-3-phosphate acyltransferase esterifies an acyl-group to the sn-1 position of sn-glycerol 3-phosphate to form 1-acyl-sn-glycerol 3-phosphate (lysophosphatidic acid or LPA). Third, the enzyme 1-acyl-sn-glycerol-3-phosphate acyltransferase converts LPA into phosphatidic acid (PA or 1,2-diacyl-sn-glycerol 3-phosphate) by esterifying an acyl-group to the sn-2 position of the glycerol backbone. PA is then transferred to the inner mitochondrial membrane to continue cardiolipin synthesis. Fourth, magnesium-dependent phosphatidate cytidylyltransferase catalyzes the conversion of PA into CDP-diacylglycerol. Fifth, CDP-diacylglycerol--glycerol-3-phosphate 3-phosphatidyltransferase synthesizes phosphatidylglycerophosphate (PGP). Sixth, phosphatidylglycerophosphatase and protein-tyrosine phosphatase dephosphorylates PGP to form phosphatidylglycerol (PG). Last, cardiolipin synthase catalyzes the synthesis of cardiolipin by transferring a phosphatidyl group from a second CDP-diacylglycerol to PG. It requires a divalent metal cation cofactor.

Proteins
Glycerol-3-phosphate acyltransferase 1, mitochondrial (Gpam, Q61586); Phosphatidylglycerophosphatase and protein-tyrosine phosphatase 1 (Ptpmt1, Q66GT5); CDP-diacylglycerol--glycerol-3-phosphate 3-phosphatidyltransferase, mitochondrial (Pgs1, Q8BHF7); Phosphatidate cytidylyltransferase 2 (Cds2, Q99L43); 1-acyl-sn-glycerol-3-phosphate acyltransferase epsilon (Agpat5, Q9D1E8); Cardiolipin synthase (CMP-forming) (Crls1, Q80ZM8); Glycerol-3-phosphate dehydrogenase [NAD(+)], cytoplasmic (Gpd1, P13707)

Metabolites
CDP-DG(18:2(9Z,12Z)/16:0); CDP-DG(22:5(7Z,10Z,13Z,16Z,19Z)/18:2(9Z,12Z)); CL(18:2(9Z,12Z)/16:0/22:5(7Z,10Z,13Z,16Z,19Z)/18:2(9Z,12Z)); Coenzyme A; Cytidine monophosphate; Cytidine triphosphate; Dihydroxyacetone phosphate; Glycerol 3-phosphate; Hydrogen Ion; LPA(18:2(9Z,12Z)/0:0); Linoleoyl-CoA; NAD; NADH; PA(18:2(9Z,12Z)/16:0); PG(18:2(9Z,12Z)/16:0); PGP(18:2(9Z,12Z)/16:0); Palmityl-CoA; Phosphate; Pyrophosphate; Water

Steps
1. NADH + Dihydroxyacetone phosphate + Hydrogen Ion => NAD + Glycerol 3-phosphate; catalyst: Glycerol-3-phosphate dehydrogenase [NAD(+)], cytoplasmic (Gpd1)
2. Linoleoyl-CoA + Glycerol 3-phosphate => Coenzyme A + LPA(18:2(9Z,12Z)/0:0); catalyst: Glycerol-3-phosphate acyltransferase 1, mitochondrial (Gpam)
3. Palmityl-CoA + LPA(18:2(9Z,12Z)/0:0) => Coenzyme A + PA(18:2(9Z,12Z)/16:0); catalyst: 1-acyl-sn-glycerol-3-phosphate acyltransferase epsilon (Agpat5)
4. Transport: PA(18:2(9Z,12Z)/16:0) [Mitochondrial Outer Membrane] => PA(18:2(9Z,12Z)/16:0) [Mitochondrial Inner Membrane]
5. Cytidine triphosphate + PA(18:2(9Z,12Z)/16:0) => CDP-DG(18:2(9Z,12Z)/16:0) + Pyrophosphate; catalyst: Phosphatidate cytidylyltransferase 2 (Cds2); EC 2.7.7.41
6. CDP-DG(18:2(9Z,12Z)/16:0) + Glycerol 3-phosphate => Cytidine monophosphate + PGP(18:2(9Z,12Z)/16:0); catalyst: CDP-diacylglycerol--glycerol-3-phosphate 3-phosphatidyltransferase, mitochondrial (Pgs1); EC 2.7.8.5
7. Water + PGP(18:2(9Z,12Z)/16:0) => PG(18:2(9Z,12Z)/16:0) + Phosphate; catalyst: Phosphatidylglycerophosphatase and protein-tyrosine phosphatase 1 (Ptpmt1)
8. CDP-DG(22:5(7Z,10Z,13Z,16Z,19Z)/18:2(9Z,12Z)) + PG(18:2(9Z,12Z)/16:0) => Cytidine monophosphate + CL(18:2(9Z,12Z)/16:0/22:5(7Z,10Z,13Z,16Z,19Z)/18:2(9Z,12Z)); catalyst: Cardiolipin synthase (CMP-forming) (Crls1)

Linked pathways
Glycolysis via Dihydroxyacetone phosphate